Propanoate metabolism in Escherichia coli KTE44
Subsystem of AGORA2 Escherichia coli KTE44, a genome-scale metabolic model of Escherichia coli KTE44, version 2.01. It holds 17 reactions and 33 genes.

1. 2-Hydroxybutyrate:NAD+ Oxidoreductase, EC 1.1.1.27
   2-Hydroxybutyrate + NAD+ <=> 2-Oxobutanoate + H+ + NADH  (cytosol)
   Genes: WGI_RS01760

2. 2-Oxobutanoate formate lyase, EC 2.3.1.54
   2-Oxobutanoate + CoA => Formate + Propanoyl-CoA  (cytosol)
   Genes: (WGI_RS27490 or WGI_RS17635 or WGI_RS04175 or WGI_RS00095) or WGI_RS04175

3. 2-Methylcitrate Synthase, EC 2.3.3.5
   H2O + Oxaloacetate + Propanoyl-CoA => 2-methylcitrate(3-) + CoA + H+  (cytosol)
   Genes: (WP_001285927.1 or WGI_RS20135) or WGI_RS24125

4. 2-methylcitrate dehydratase, EC 4.2.1.79
   2-methylcitrate(3-) => (Z)-but-2-ene-1,2,3-tricarboxylate + H2O  (cytosol)
   Genes: WGI_RS20130 or WP_001275859.1

5. 2-methylisocitrate dehydratase, EC 4.2.1.99
   (Z)-but-2-ene-1,2,3-tricarboxylate + H2O => (2S,3R)-3-hydroxybutane-1,2,3-tricarboxylate  (cytosol)

6. methylisocitrate lyase, EC 4.1.3.30
   (2S,3R)-3-hydroxybutane-1,2,3-tricarboxylate <=> Pyruvate + Succinate  (cytosol)
   Genes: WP_000052206.1 or WGI_RS20140

7. Malonyl CoA pyruvate carboxytransferase
   Malonyl-CoA + Pyruvate <=> Acetyl-CoA + Oxaloacetate  (cytosol)
   Genes: WP_000013047.1 or WGI_RS22740

8. S 2 Methyl 3 oxopropanoyl CoA pyruvate carboxyltransferase
   (S)-methylmalonyl-CoA(5-) + Pyruvate <=> Oxaloacetate + Propanoyl-CoA  (cytosol)
   Genes: WGI_RS22740 or WP_000013047.1

9. Propanoyl-CoA:acetyl-CoA C-acyltransferase
   choloyl-CoA(4-) + Propanoyl-CoA <=> 3alpha,7alpha,12alpha-trihydroxy-24-oxo-5beta-cholestan-26-oyl-CoA(4-) + CoA  (cytosol)
   Genes: WGI_RS20090 or WP_001335915.1

10. Phosphate acetyltransferase, EC 2.3.1.8
   phosphate + Propanoyl-CoA => CoA + Propanoyl phosphate  (cytosol)
   Genes: WP_001530642.1 or WGI_RS08360

11. Propionate kinase, EC 2.7.2.1
   ADP + Propanoyl phosphate <=> ATP + Propionate  (cytosol)
   Genes: (WGI_RS08365 or WGI_RS04170 or WP_000095707.1) or (WP_001295545.1 or WGI_RS04170) or (WGI_RS04170 or WP_001295545.1)

12. Acetate Coenzyme A Ligase (ADP-Forming), EC 6.2.1.13
   ATP + CoA + Propionate => ADP + phosphate + Propanoyl-CoA  (cytosol)
   Genes: (WP_001529747.1 or WGI_RS20125) and (WGI_RS23850 or WP_000078239.1)

13. Acetyl Coenzyme A Synthase (Propionate), EC 6.2.1.17
   ATP + CoA + Propionate => AMP + Propanoyl-CoA + Diphosphate  (cytosol)
   Genes: WP_001529747.1 or WGI_RS20125

14. 3-Hydroxypropionate Dehydrogenase, EC 1.1.1.59
   3-hydroxypropionate + NAD+ <=> H+ + 3-oxopropanoate + NADH  (cytosol)
   Genes: WGI_RS13430

15. 3-Oxopropanoate:NADP+ oxidoreductase (decarboxylating, CoA-acetylating)
   CoA + 3-oxopropanoate + NADP+ <=> H+ + Malonyl-CoA + NADPH  (cytosol)
   Genes: WGI_RS02625 or WP_000799956.1

16. Acetoacetyl Coenzyme A:Acetate Coa-Transferase, EC 6.2.1.16
   Acetoacetate + ATP + CoA => Acetoacetyl-CoA + AMP + Diphosphate  (cytosol)
   Genes: (WGI_RS11970 or WP_001295492.1) and unknown gene

17. Methylmalonyl-CoA mutase, EC 5.4.99.2
   Succinyl-CoA <=> (R)-methylmalonyl-CoA(5-)  (cytosol)
   Genes: WP_000073261.1 or WGI_RS05440

Genes: WGI_RS01760, WGI_RS13430, WGI_RS11970, WP_001295492.1, WP_001529747.1, WGI_RS20125, WGI_RS23850, WP_000078239.1, WP_000013047.1, WGI_RS22740, WGI_RS20130, WP_001275859.1, WP_000052206.1, WGI_RS20140, WP_001285927.1, WGI_RS20135, WGI_RS24125, WP_000073261.1, WGI_RS05440, WGI_RS02625, WP_000799956.1, WGI_RS27490, WGI_RS17635, WGI_RS04175, WGI_RS00095, WGI_RS08365, WGI_RS04170, WP_000095707.1, WP_001295545.1, WGI_RS20090, WP_001335915.1, WP_001530642.1, WGI_RS08360